Pathway: Mismatch repair - Mannheimia haemolytica M42548
KEGG pathway mhx03430
Organism: Mannheimia haemolytica M42548 (Prokaryotes > Bacteria > other Gammaproteobacteria > Mannheimia)
The steps and any description are KEGG's general ones. This genome's genes are matched to them by orthology.
Class: Genetic Information Processing > Replication and repair

[Genes]
* mutS (MHH_c04990): DNA mismatch repair protein MutS [K03555]
* mutL (MHH_c02360): DNA mismatch repair protein MutL [K03572]
* mutH (MHH_c13420): DNA mismatch repair protein MutH [K03573]
* uvrD (MHH_c28730): DNA helicase II UvrD [K03657; EC 5.6.2.4]
* sbcB (MHH_c21020): exodeoxyribonuclease I SbcB [K01141; EC 3.1.11.1]
* xseA (MHH_c23300): exodeoxyribonuclease VII - large subunit XseA [K03601; EC 3.1.11.6]
* xseB (MHH_c23460): exodeoxyribonuclease 7 small subunit XseB [K03602; EC 3.1.11.6]
* recJ (MHH_c18340): single-stranded-DNA-specific exonuclease RecJ [K07462; EC 3.1.-.-]
* ssb1 (MHH_c16970): single-stranded DNA-binding protein Ssb [K03111]
* ssb4 (MHH_c18970): single-stranded DNA-binding protein Ssb [K03111]
* ssb2 (MHH_c22200): single-stranded DNA-binding protein Ssb [K03111]
* ssb3 (MHH_c23210): single-stranded DNA-binding protein Ssb [K03111]
* MHH_c25510: bifunctional single-stranded DNA-binding protein/integrase [K03111]
* dnaE (MHH_c26290): DNA polymerase III - alpha subunit DnaE [K02337; EC 2.7.7.7]
* dnaN (MHH_c00020): DNA polymerase III, subunit beta DnaN [K02338; EC 2.7.7.7]
* dnaX (MHH_c12650): DNA polymerase III, subunit tau DnaX [K02343; EC 2.7.7.7]
* holA (MHH_c15880): DNA polymerase III, subunit delta HolA [K02340; EC 2.7.7.7]
* MHH_c02920: DNA polymerase III, delta' subunit [K02341; EC 2.7.7.7]
* dnaQ (MHH_c12490): DNA polymerase III, subunit epsilon DnaQ [K02342; EC 2.7.7.7]
* holC (MHH_c01010): DNA polymerase III, chi subunit HolC [K02339; EC 2.7.7.7]
* MHH_c01330: DNA-directed DNA polymerase III, psi subunit [K02344; EC 2.7.7.7]
* ligA2 (MHH_c27790): DNA ligase LigA [K01972; EC 6.5.1.2]
* dam (MHH_c27130): DNA adenine methylase Dam [K06223; EC 2.1.1.72]
